Glutathione metabolism in Clostridium stercorarium subsp. stercorarium (strain ATCC 35414 / DSM 8532 / NCIMB 11754)
Subsystem of Path2Models BMID000000142700, a genome-scale metabolic model of Clostridium stercorarium subsp. stercorarium (strain ATCC 35414 / DSM 8532 / NCIMB 11754). It holds 6 reactions and 4 genes.
The model assigns no subsystems; reactions are grouped by the KEGG pathway of their KEGG reaction, so a group may be only a fragment of its pathway. Arrows are two-way because the pipeline did not curate directions.

- CO(2) + D-ribulose 5-phosphate(2-) + NADPH <=> 6-phosphonatooxy-D-gluconate + NADP(+) in the intracellular. 6-phospho-D-gluconate:NADP+ 2-oxidoreductase (decarboxylating) (EC 1.1.1.-, 1.1.1.44), encoded by Clst_2416.
- H(+) + 6-O-phosphono-D-glucono-1,5-lactone + NADPH <=> NADP(+) + beta-D-glucose 6-phosphate(2-) in the intracellular. D-glucose-6-phosphate:NADP+ 1-oxidoreductase (EC 1.1.1.49), encoded by Clst_1190.
- CO(2) + 2-oxoglutarate + NADPH <=> NADP(+) + isocitrate(3-) in the intracellular. Isocitrate:NADP+ oxidoreductase (decarboxylating) (EC 1.1.1.42), encoded by Clst_0731.
- H(+) + 5'-S-methyl-5'-thioadenosine + spermine(4+) <=> spermidine(3+) + S-adenosylmethioninaminium in the intracellular. S-adenosylmethioninamine:spermidine 3-aminopropyltransferase (EC 2.5.1.16, 2.5.1.22), encoded by Clst_1730.
- H(+) + spermidine(3+) + 5'-S-methyl-5'-thioadenosine <=> putrescine + S-adenosylmethioninaminium in the intracellular. S-adenosylmethioninamine:putrescine 3-aminopropyltransferase (EC 2.5.1.16), encoded by Clst_1730.
- H(+) + 5'-S-methyl-5'-thioadenosine + aminopropylcadaverine <=> S-adenosylmethioninaminium + cadaverine in the intracellular. S-adenosylmethioninamine:cadaverine 3-aminopropyltransferase (EC 2.5.1.16), encoded by Clst_1730.

Genes: Clst_2416, Clst_1190, Clst_1730, Clst_0731